Peptidoglycan biosynthesis in Bifidobacterium coryneforme
Subsystem of KBase model GCF_000737865.1, a genome-scale metabolic model of Bifidobacterium coryneforme. It holds 7 reactions and 5 genes.
The model file names no subsystems; reactions are grouped by the subsystem or pathway that their identifiers have in BiGG, VMH, KEGG or MetaCyc, so a group may be only a fragment of its pathway.

reaction | equation | compartment | EC | gene rule | PMID
rxn03901_c0: Undecaprenyl-diphosphate phosphohydrolase | H2O + Bactoprenyl diphosphate → Phosphate + 2 H+ + Undecaprenylphosphate | cytosol | 3.6.1.27 | bcor_RS03370 | -
rxn03903_c0: UDPMurAc(oyl-L-Ala-D-gamma-Glu-L-Lys-D-Ala-D-Ala):undecaprenyl-phosphate phospho-N-acetylmuramoyl-pentapeptide-transferase | Undecaprenylphosphate + UDPMurAc(oyl-L-Ala-D-gamma-Glu-L-Lys-D-Ala-D-Ala) ⇌ UMP + MurAc(oyl-L-Ala-D-gamma-Glu-L-Lys-D-Ala-D-Ala)-diphospho- undecaprenol | cytosol | 2.7.8.13 | mraY | -
rxn03904_c0: UDP-N-acetylmuramoyl-L-alanyl-gamma-D-glutamyl-meso-2,6-diaminopimeloyl-D-alanyl-D-alanine:undecaprenyl-phosphate phospho-N-acetylmuramoyl-pentapeptide-transferase | Undecaprenylphosphate + UDP-N-acetylmuramoyl-L-alanyl-D-glutamyl-6-carboxy-L-lysyl-D-alanyl- D-alanine ⇌ UMP + Undecaprenyl-diphospho-N-acetylmuramoyl-L-alanyl-D-glutamyl-meso-2-6-diaminopimeloyl-D-alanyl-D-alanine | cytosol | 2.7.8.13 | mraY | -
rxn03408_c0: UDP-N-acetyl-D-glucosamine:undecaprenyl-diphospho-N-acetylmuramoyl-L-alanyl-gamma-D-glutamyl-meso-2,6-diaminopimeloyl-D-alanyl-D-alanine 4-beta-N-acetylglucosaminlytransferase | UDP-N-acetylglucosamine + Undecaprenyl-diphospho-N-acetylmuramoyl-L-alanyl-D-glutamyl-meso-2-6-diaminopimeloyl-D-alanyl-D-alanine ⇌ UDP + Undecaprenyl-diphospho-N-acetylmuramoyl--N-acetylglucosamine-L-ala-D-glu-meso-2-6-diaminopimeloyl-D-ala-D-ala | cytosol | 2.4.1.227 | bcor_RS02210 | -
rxn03409_c0: Undecaprenyl-diphospho-N-acetylmuramoyl-(N-acetylglucosamine)- | ATP + NH3 + Undecaprenyl-diphospho-N-acetylmuramoyl--N-acetylglucosamine-L-ala-D-glu-meso-2-6-diaminopimeloyl-D-ala-D-ala → ADP + Phosphate + H+ + Undecaprenyl-diphospho-N-acetylmuramoyl-(N-acetylglucosamine)-L-alanyl-D-glutaminyl-meso-2,6-diaminopimeloyl-D-alanyl-D-alanine | cytosol | 6.3.1.2 | glnA and bcor_RS02110 | -
rxn03933_c0: UDP-N-acetyl-D-glucosamine:N-acetyl-alpha-D-muramyl(oyl-L-Ala-gamma-D-Glu-L-Lys-D-Ala-D-Ala)-diphosphoundecaprenol 4-beta-N-acetylglucosaminlytransferase | UDP-N-acetylglucosamine + MurAc(oyl-L-Ala-D-gamma-Glu-L-Lys-D-Ala-D-Ala)-diphospho- undecaprenol ⇌ UDP + Undecaprenyl-diphospho-N-acetylmuramoyl-(N-acetylglucosamine)-L-alanyl-gamma-D-glutamyl-L-lysyl-D-alanyl-D-alanine | cytosol | 2.4.1.227 | bcor_RS02210 | -
rxn03407_c0: Undecaprenyl-diphospho-N-acetylmuramoyl-(N-acetylglucosamine)-L-alanyl-gamma-D-glutamyl-L-lysyl-D-alanyl-D-alanine:ammonia ligase (ADP-forming) | ATP + NH3 + Undecaprenyl-diphospho-N-acetylmuramoyl-(N-acetylglucosamine)-L-alanyl-gamma-D-glutamyl-L-lysyl-D-alanyl-D-alanine → ADP + Phosphate + H+ + Undecaprenyl-diphospho-N-acetylmuramoyl-(N-acetylglucosamine)-L-alanyl-D-isoglutaminyl-L-lysyl-D-alanyl-D-alanine | cytosol | 6.3.5.- | glnA and bcor_RS02110 | -

Genes: bcor_RS02210, mraY, glnA, bcor_RS02110, bcor_RS03370